Path2Models BMID000000141421: Polycyclic aromatic hydrocarbon degradation
Organism: Bacillus cereus (strain ATCC 10987)
7 reactions and 8 genes.
The model assigns no subsystems; reactions are grouped by the KEGG pathway of their KEGG reaction, so a group may be only a fragment of its pathway. Arrows are two-way because the pipeline did not curate directions.

1. phenanthrene 9,10-monooxygenase (MNXR16241_i), EC 1.14.13.-
   H2O + 9,10-epoxy-9,10-dihydrophenanthrene + NAD(+) <=> H(+) + NADH(2-) + phenanthrene + dioxygen  (intracellular)
   Genes: BCE_3518
   KEGG R05653

2. R05655 (MNXR16243_i), EC 1.14.13.-
   H2O + 1-phenanthrol + NAD(+) <=> H(+) + NADH(2-) + phenanthrene + dioxygen  (intracellular)
   Genes: BCE_3518
   KEGG R05655

3. phenanthrene 1,2-monooxygenase (MNXR16242_i), EC 1.14.13.-
   H2O + 1,2-epoxy-1,2-dihydrophenanthrene + NAD(+) <=> H(+) + NADH(2-) + phenanthrene + dioxygen  (intracellular)
   Genes: BCE_3518
   KEGG R05654

4. R07687 (MNXR60478_i), EC 1.14.-.-
   2 H(+) + dioxygen + acene + 2 e(-) <=> Anthracene-9,10-dihydrodiol  (intracellular)
   Genes: BCE_2654 or BCE_2659 or BCE_2696 or BCE_3251
   KEGG R07687

5. R05657 (MNXR59905_i), EC 2.1.1.-
   1-phenanthrol + CH3-R <=> L-argininium(1+) + 1-methoxyphenanthrene  (intracellular)
   Genes: BCE_0542 or BCE_2045 or BCE_5071
   KEGG R05657

6. R09180 (MNXR61052_i), EC 2.1.1.-
   CH3-R + 1-Hydroxy-6-methoxypyrene <=> 1,6-Dimethoxypyrene + L-argininium(1+)  (intracellular)
   Genes: BCE_0542 or BCE_2045 or BCE_5071
   KEGG R09180

7. R09177 (MNXR18659_i), EC 2.1.1.-
   H(+) + S-adenosyl-L-homocysteine + 1-Methoxypyrene <=> S-adenosyl-L-methionine + 1-Hydroxypyrene  (intracellular)
   Genes: BCE_0542 or BCE_2045 or BCE_5071
   KEGG R09177

Genes: BCE_3518, BCE_0542, BCE_2045, BCE_5071, BCE_2654, BCE_2659, BCE_2696, BCE_3251